A KEGG organism pathway
Organism: Helicobacter pylori PeCan18 (Prokaryotes > Bacteria > Campylobacterota > Helicobacter)
Genes are placed on KEGG's reference pathway by orthology. The organism may not use every step.

[Reactions]
L-Leucine <=> 4-Methyl-2-oxopentanoate. L-Leucine + 2-Oxoglutarate <=> 4-Methyl-2-oxopentanoate + L-Glutamate (R01090, EC 2.6.1.42). Catalysed by branched-chain amino acid aminotransferase: HPPC18_07260.
Acetyl-CoA <=> Acetoacetyl-CoA. 2 Acetyl-CoA <=> CoA + Acetoacetyl-CoA (R00238, EC 2.3.1.9). Catalysed by acetyl-CoA C-acetyltransferase: HPPC18_03410.
(S)-3-Hydroxyisobutyrate <=> (S)-Methylmalonate semialdehyde. (S)-3-Hydroxyisobutyrate + NAD+ <=> (S)-Methylmalonate semialdehyde + NADH + H+ (R05066, EC 1.1.1.31). Catalysed by 3-hydroxyisobutyrate dehydrogenase: HPPC18_03095.
Acetoacetate <=> Acetoacetyl-CoA. Succinyl-CoA + Acetoacetate <=> Succinate + Acetoacetyl-CoA (R00410, EC 2.8.3.5). Catalysed by 3-oxoacid CoA-transferase subunit A: HPPC18_03405; 3-oxoacid CoA-transferase subunit B: HPPC18_03400.
L-Valine <=> 3-Methyl-2-oxobutanoic acid. L-Valine + 2-Oxoglutarate <=> 3-Methyl-2-oxobutanoic acid + L-Glutamate (R01214, EC 2.6.1.42). Catalysed by branched-chain amino acid aminotransferase: HPPC18_07260.
L-Isoleucine <=> (S)-3-Methyl-2-oxopentanoic acid. L-Isoleucine + 2-Oxoglutarate <=> (S)-3-Methyl-2-oxopentanoic acid + L-Glutamate (R02199, EC 2.6.1.42). Catalysed by branched-chain amino acid aminotransferase: HPPC18_07260.

Name of this pathway: Valine, leucine and isoleucine degradation - Helicobacter pylori PeCan18
KEGG pathway hca00280
Class: Metabolism > Amino acid metabolism
